One subsystem of Shewanella_oneidensis_MR-1_SEED_model (yw595/SEED), a genome-scale metabolic model of Shewanella oneidensis: 10 reactions and 12 genes.

reaction | equation | compartment | EC | gene rule | PMID
(S)-3-Hydroxy-3-methylglutaryl-CoA hydro-lyase | HMG-CoA <=> H2O + 3-Methylglutaconyl-CoA | cytosol | 4.2.1.18 | peg.1730 | -
3-Methylcrotonoyl-CoA:carbon-dioxide ligase (ADP-forming) | ATP + H2CO3 + Dimethylacryloyl-CoA <=> ADP + Phosphate + H+ + 3-Methylglutaconyl-CoA | cytosol | 6.4.1.4 | peg.1729 and peg.1731 | -
L-Leucine:2-oxoglutarate aminotransferase | 2-Oxoglutarate + L-Leucine <=> L-Glutamate + 4MOP | cytosol | 2.6.1.6 | peg.318 | -
L-leucine:NAD+ oxidoreductase(deaminating) | H2O + NAD + L-Leucine <=> NADH + NH3 + H+ + 4MOP | cytosol | 1.4.1.9 | peg.2392 | -
rxn07432 | TPP + H+ + 4MOP => CO2 + 3-Methyl-1-hydroxybutyl-TPP | cytosol | 1.2.4.4 | peg.2118 and peg.2119 | -
rxn07433 | Lipoamide + 3-Methyl-1-hydroxybutyl-TPP <=> TPP + S-(3-Methylbutanoyl)-dihydrolipoamide-E | cytosol | 1.2.4.4 | peg.2118 and peg.2119 | -
3-methylbutanoyl-CoA:enzyme N6-(dihydrolipoyl)lysine | Dihydrolipoamide + Isovaleryl-CoA <=> CoA + S-(3-Methylbutanoyl)-dihydrolipoamide-E | cytosol | 2.3.1.168 | peg.2120 | -
3-Methylbutanoyl-CoA:(acceptor) 2,3-oxidoreductase | FAD + Isovaleryl-CoA <=> FADH2 + Dimethylacryloyl-CoA | cytosol | 1.3.99.3 | peg.1732 | -
(S)-3-Hydroxy-3-methylglutaryl-CoA acetoacetate-lyase | HMG-CoA <=> Acetyl-CoA + Acetoacetate | cytosol | 4.1.3.4 | peg.1728 | -
Succinyl-CoA:3-oxo-acid CoA-transferase | Succinyl-CoA + Acetoacetate <=> Succinate + Acetoacetyl-CoA | cytosol | 2.8.3.5 | peg.1726 and peg.1727 | -

Genes: peg.1730, peg.1726, peg.1727, peg.318, peg.1732, peg.2392, peg.1729, peg.1731, peg.2118, peg.2119, peg.1728, peg.2120

Subsystem: Leucine Degradation and HMG-CoA Metabolism